AGORA2 Streptococcus pneumoniae GA49542: Nucleotide interconversion
Organism: Streptococcus pneumoniae GA49542
54 reactions and 25 genes.

1. Adenylate Kinase, EC 2.7.4.3
   AMP + ATP <=> 2 ADP  (cytosol)
   Genes: 760855.3.212_17.peg

2. adenylate kinase (Inorganic triphosphate), EC 2.7.4.3
   AMP + triphosphate(5-) <=> ADP + Diphosphate  (cytosol)
   Genes: CN72_RS04375

3. Adentylate Kinase (GTP), EC 2.7.4.10, 2.7.4.4
   AMP + GTP <=> ADP + GDP  (cytosol)
   Genes: 760855.3.212_17.peg

4. Adenylate Cyclase, EC 4.6.1.1
   ATP => 3,5-cyclic AMP(1-) + Diphosphate  (cytosol)
   Genes: CN72_RS08420 or CN72_RS08420

5. ADPribose Diphosphatase, EC 3.6.1.13
   ADPribose + H2O => AMP + 2 H+ + alpha-D-Ribose 5-phosphate  (cytosol)
   Genes: CN72_RS07835

6. 3, 5-Bisphosphate Nucleotidase, EC 3.1.3.7, 3.1.3.97
   H2O + adenosine 3,5-bismonophosphate(4-) => AMP + phosphate  (cytosol)

7. ATPcytidine 5-Phosphotransferase, EC 2.7.1.213, 2.7.1.48
   ATP + Cytidine => ADP + CMP + H+  (cytosol)
   Genes: CN72_RS08860

8. cytidine kinase (GTP), EC 2.7.1.213, 2.7.1.48
   Cytidine + GTP => CMP + GDP + H+  (cytosol)
   Genes: CN72_RS08860

9. Cytidylate Kinase (CMP), EC 2.7.4.14, 2.7.4.25
   ATP + CMP <=> ADP + CDP  (cytosol)
   Genes: CN72_RS10795

10. adenylate kinase (CTP)
   AMP + CTP <=> ADP + CDP  (cytosol)
   Genes: 760855.3.212_17.peg

11. Nucleoside-Diphosphate Kinase (ATP:CDP), EC 2.7.4.6
   ATP + CDP <=> ADP + CTP  (cytosol)
   Genes: CN72_RS12585

12. ribonucleoside-triphosphate reductase (CTP), EC 1.17.4.2
   CTP + Reduced thioredoxin => dCTP + H2O + Oxidized thioredoxin  (cytosol)
   Genes: CN72_RS04240

13. adenylate kinase (dCTP)
   AMP + dCTP <=> ADP + dCDP  (cytosol)
   Genes: 760855.3.212_17.peg

14. Cytidylate Kinase (dCMP), EC 2.7.4.13, 2.7.4.14, 2.7.4.25
   ATP + dCMP <=> ADP + dCDP  (cytosol)
   Genes: CN72_RS10795

15. Nucleoside-Diphosphate Kinase (ATP:dCDP), EC 2.7.4.6
   ATP + dCDP <=> ADP + dCTP  (cytosol)
   Genes: CN72_RS12585

16. Ribonucleoside-Diphosphate Reductase (CDP), EC 1.17.4.1
   CDP + Reduced thioredoxin => dCDP + H2O + Oxidized thioredoxin  (cytosol)
   Genes: CN72_RS08730 and CN72_RS08735 and CN72_RS04105

17. Deoxyguanylate Kinase (dGMP:ATP), EC 2.7.4.12, 2.7.4.13, 2.7.4.8
   ATP + dGMP <=> ADP + dGDP  (cytosol)
   Genes: CN72_RS11470

18. adenylate kinase (dGTP)
   AMP + dGTP <=> ADP + dGDP  (cytosol)
   Genes: 760855.3.212_17.peg

19. Nucleoside-Diphosphate Kinase (ATP:dGDP), EC 2.7.4.6
   ATP + dGDP <=> ADP + dGTP  (cytosol)
   Genes: CN72_RS12585

20. Deoxyuridine Kinase (ATP:Deoxyuridine), EC 2.7.1.145, 2.7.1.21
   ATP + Deoxyuridine => ADP + dUMP + H+  (cytosol)
   Genes: CN72_RS07975

21. Thymidylate Synthase, EC 2.1.1.45
   dUMP + 5,10-Methylenetetrahydrofolate => 7,8-Dihydrofolate + dTMP  (cytosol)
   Genes: 760855.3.624_20.peg

22. DTMP Kinase, EC 2.7.4.12, 2.7.4.13, 2.7.4.9
   ATP + dTMP => ADP + dTDP  (cytosol)
   Genes: CN72_RS07555

23. adenylate kinase (dTTP)
   AMP + dTTP <=> ADP + dTDP  (cytosol)
   Genes: 760855.3.212_17.peg

24. Nucleoside-Diphosphate Kinase (ATP:dTDP), EC 2.7.4.6
   ATP + dTDP <=> ADP + dTTP  (cytosol)
   Genes: CN72_RS12585

25. Deoxyuridine Phosphorylase, EC 2.4.2.1, 2.4.2.2, 2.4.2.3, 2.4.2.4
   Deoxyuridine + phosphate <=> 2-Deoxy-D-ribose 1-phosphate + uracil  (cytosol)
   Genes: (CN72_RS07045 or CN72_RS07030) or CN72_RS07075

26. Nucleoside-Diphosphate Kinase (ATP:GDP), EC 2.7.4.6
   ATP + GDP <=> ADP + GTP  (cytosol)
   Genes: CN72_RS12585

27. Nucleoside-Diphosphate Kinase (ATP:UDP), EC 2.7.4.6
   ATP + UDP <=> ADP + UTP  (cytosol)
   Genes: 760855.3.1917_16.peg

28. CTP Synthase (NH3), EC 6.3.4.2
   ATP + Ammonium + UTP => ADP + CTP + 2 H+ + phosphate  (cytosol)
   Genes: CN72_RS05510

29. UTPcytidine 5-phosphotransferase, EC 2.7.1.48
   Cytidine + UTP => CMP + H+ + UDP  (cytosol)
   Genes: CN72_RS08860

30. ribonucleoside-triphosphate reductase (UTP), EC 1.17.4.2
   Reduced thioredoxin + UTP => dUTP + H2O + Oxidized thioredoxin  (cytosol)
   Genes: CN72_RS04240

31. adenylate kinase (dUTP)
   AMP + dUTP <=> ADP + dUDP  (cytosol)
   Genes: 760855.3.212_17.peg

32. Nucleoside-Diphosphate Kinase (ATP:dUDP), EC 2.7.4.6
   ATP + dUDP <=> ADP + dUTP  (cytosol)
   Genes: CN72_RS12585

33. Uridine triphosphate:AMP phosphotransferase, EC 2.7.4.10
   AMP + UTP <=> ADP + UDP  (cytosol)
   Genes: 760855.3.212_17.peg

34. guanosine-3,5-bis(diphosphate) 3-diphosphatase, EC 3.1.7.2
   H2O + Guanosine 3,5-bis(diphosphate) => GDP + Diphosphate  (cytosol)
   Genes: CN72_RS10470

35. Purine-Nucleoside Phosphorylase (Adenosine), EC 2.4.2.1
   Adenosine + phosphate <=> Adenine + alpha-D-Ribose 1-phosphate  (cytosol)
   Genes: CN72_RS07045 or CN72_RS07030

36. Purine-Nucleoside Phosphorylase (Xanthosine), EC 2.4.2.-, 2.4.2.1
   phosphate + xanthosine <=> alpha-D-Ribose 1-phosphate + Xanthine  (cytosol)
   Genes: CN72_RS07045 or CN72_RS07030

37. Ribonucleoside-Diphosphate Reductase (ADP), EC 1.17.4.1
   ADP + Reduced thioredoxin => dADP + H2O + Oxidized thioredoxin  (cytosol)
   Genes: CN72_RS08730 and CN72_RS08735 and CN72_RS04105

38. adenylate kinase (dATP)
   AMP + dATP <=> ADP + dADP  (cytosol)
   Genes: 760855.3.212_17.peg

39. guanylate kinase (GMPdATP), EC 2.7.4.8
   dATP + GMP <=> dADP + GDP  (cytosol)
   Genes: CN72_RS11470

40. Nucleoside-Diphosphate Kinase (ATP:dADP), EC 2.7.4.6
   ATP + dADP <=> ADP + dATP  (cytosol)
   Genes: CN72_RS12585

41. ATP:AMP Phosphotransferase Ec:2.7.4.11
   ATP + dAMP(2-) <=> ADP + dADP  (cytosol)
   Genes: CN72_RS04375

42. Ribonucleoside-Diphosphate Reductase (GDP), EC 1.17.4.1
   GDP + Reduced thioredoxin => dGDP + H2O + Oxidized thioredoxin  (cytosol)
   Genes: CN72_RS04105 and CN72_RS08730 and CN72_RS08735

43. Ribonucleoside-Diphosphate Reductase (UDP), EC 1.17.4.1
   Reduced thioredoxin + UDP => dUDP + H2O + Oxidized thioredoxin  (cytosol)
   Genes: CN72_RS04105 and CN72_RS08730 and CN72_RS08735

44. ribonucleoside-triphosphate reductase (ATP), EC 1.17.4.2
   ATP + Reduced thioredoxin => dATP + H2O + Oxidized thioredoxin  (cytosol)
   Genes: CN72_RS04240

45. ribonucleoside-triphosphate reductase (GTP), EC 1.17.4.2
   GTP + Reduced thioredoxin => dGTP + H2O + Oxidized thioredoxin  (cytosol)
   Genes: CN72_RS04240

46. Thymidine Kinase (ATP:Thymidine), EC 2.7.1.145, 2.7.1.21
   ATP + Thymidine => ADP + dTMP + H+  (cytosol)
   Genes: CN72_RS07975

47. UMP Kinase, EC 2.7.4.14, 2.7.4.22, 2.7.4.4
   ATP + UMP <=> ADP + UDP  (cytosol)

48. Adenylosuccinate Synthase, EC 6.3.4.4
   L-aspartate + GTP + IMP => N6-(1,2-Dicarboxyethyl)-AMP + GDP + 2 H+ + phosphate  (cytosol)
   Genes: 760855.3.7.peg

49. ITPcytidine 5-phosphotransferase, EC 2.7.4.14
   Cytidine + ITP(3-) => CMP + H+ + IDP(3-)  (cytosol)
   Genes: CN72_RS10795

50. Nucleoside-Diphosphate Kinase (ATP:IDP), EC 2.7.4.6
   ATP + IDP(3-) <=> ADP + ITP(3-)  (cytosol)
   Genes: CN72_RS12585

51. Guanylate Kinase (GMP:ATP), EC 2.7.4.8
   ATP + GMP <=> ADP + GDP  (cytosol)
   Genes: CN72_RS11470

52. GMP Reductase, EC 1.7.1.7
   GMP + 2 H+ + NADPH => IMP + NADP+ + Ammonium  (cytosol)
   Genes: 760855.3.1195.peg

53. IMP Dehydrogenase, EC 1.1.1.205
   H2O + IMP + NAD+ => H+ + NADH + Xanthosine 5-phosphate  (cytosol)
   Genes: 760855.3.1362_19.peg

54. GMP Synthase, EC 6.3.5.2
   ATP + L-glutamine + H2O + Xanthosine 5-phosphate => AMP + L-glutamate + GMP + 2 H+ + Diphosphate  (cytosol)
   Genes: 760855.3.2186_17.peg

Genes: 760855.3.212_17.peg, CN72_RS04375, CN72_RS08420, CN72_RS07835, 760855.3.7.peg, CN72_RS05510, CN72_RS08860, CN72_RS10795, CN72_RS11470, CN72_RS07555, CN72_RS07975, CN72_RS07045, CN72_RS07030, CN72_RS07075, 760855.3.1195.peg, 760855.3.2186_17.peg, 760855.3.1362_19.peg, CN72_RS12585, 760855.3.1917_16.peg, CN72_RS10470, CN72_RS08730, CN72_RS08735, CN72_RS04105, CN72_RS04240, 760855.3.624_20.peg